Pathway: Histidine metabolism - Thermosynechococcus sp. CL-1
KEGG pathway thec00340
Organism: Thermosynechococcus sp. CL-1 (Prokaryotes > Bacteria > Cyanobacteriota > Thermosynechococcus)
Derived from the reference map by orthology, which does not show that the pathway is active here.
Only part of this genome's gene assignments is listed here.
Class: Metabolism > Amino acid metabolism

## Histidine biosynthesis, PRPP => histidine (module M00026, partly present)
(1) 5-Phospho-alpha-D-ribose 1-diphosphate <=> 1-(5-Phospho-D-ribosyl)-ATP. Reaction R01071.
(2) 1-(5-Phospho-D-ribosyl)-ATP => Phosphoribosyl-AMP. Reaction R04035.
(3) Phosphoribosyl-AMP => 5-(5-Phospho-D-ribosylaminoformimino)-1-(5-phosphoribosyl)-imidazole-4-carboxamide. Reaction R04037.
(4) 5-(5-Phospho-D-ribosylaminoformimino)-1-(5-phosphoribosyl)-imidazole-4-carboxamide <=> N-(5'-Phospho-D-1'-ribulosylformimino)-5-amino-1-(5''-phospho-D-ribosyl)-4-imidazolecarboxamide (R04640, EC 5.3.1.16). Catalysed by phosphoribosylformimino-5-aminoimidazole carboxamide ribotide isomerase: hisA (FFX45_08795).
(5) N-(5'-Phospho-D-1'-ribulosylformimino)-5-amino-1-(5''-phospho-D-ribosyl)-4-imidazolecarboxamide => D-erythro-1-(Imidazol-4-yl)glycerol 3-phosphate. N-(5'-Phospho-D-1'-ribulosylformimino)-5-amino-1-(5''-phospho-D-ribosyl)-4-imidazolecarboxamide + L-Glutamine <=> D-erythro-1-(Imidazol-4-yl)glycerol 3-phosphate + 1-(5'-Phosphoribosyl)-5-amino-4-imidazolecarboxamide + L-Glutamate (R04558, EC 4.3.2.10). Catalysed by imidazole glycerol-phosphate synthase subunit HisF: hisF (FFX45_10950); imidazole glycerol-phosphate synthase subunit HisH: hisH (FFX45_08120).
(6) D-erythro-1-(Imidazol-4-yl)glycerol 3-phosphate => 3-(Imidazol-4-yl)-2-oxopropyl phosphate. D-erythro-1-(Imidazol-4-yl)glycerol 3-phosphate <=> 3-(Imidazol-4-yl)-2-oxopropyl phosphate + H2O (R03457, EC 4.2.1.19). Catalysed by imidazoleglycerol-phosphate dehydratase: hisB (FFX45_07665).
(7) 3-(Imidazol-4-yl)-2-oxopropyl phosphate <=> L-Histidinol phosphate. Reaction R03243.
(8) L-Histidinol phosphate => L-Histidinol. Reaction R03013.
(9) L-Histidinol => L-Histidinal. L-Histidinol + NAD+ <=> L-Histidinal + NADH + H+ (R03012, EC 1.1.1.23). Catalysed by histidinol dehydrogenase: hisD (FFX45_04405).
(10) L-Histidinal => L-Histidine. L-Histidinal + H2O + NAD+ <=> L-Histidine + NADH + H+ (R01163, EC 1.1.1.23). Catalysed by histidinol dehydrogenase: hisD.

## Further reactions
- L-Histidine => Hercynine. L-Histidine + 3 S-Adenosyl-L-methionine + H+ <=> Hercynine + 3 S-Adenosyl-L-homocysteine (R01169, EC 2.1.1.44). Catalysed by L-histidine Nalpha-methyltransferase: egtD (FFX45_11880).
